# Cardiolipin Biosynthesis CL(i-13:0/i-13:0/i-19:0/i-14:0) (SMP0057448, PW058369)

Organism: Homo sapiens
Category: Disease

## Description
Cardiolipin (CL) is an important component of the inner mitochondrial membrane where it constitutes about 20% of the total lipid composition. It is essential for the optimal function of numerous enzymes that are involved in mitochondrial energy metabolism. (Wikipedia) Cardiolipin biosynthesis occurs mainly in the mitochondria, but there also exists an alternative synthesis route for CDP-diacylglycerol that takes place in the endoplasmic reticulum. This second route may supplement this pathway. All membrane-localized enzymes are coloured dark green in the image. First, dihydroxyacetone phosphate (or glycerone phosphate) from glycolysis is used by the cytosolic enzyme glycerol-3-phosphate dehydrogenase [NAD(+)] to synthesize sn-glycerol 3-phosphate. Second, the mitochondrial outer membrane enzyme glycerol-3-phosphate acyltransferase esterifies an acyl-group to the sn-1 position of sn-glycerol 3-phosphate to form 1-acyl-sn-glycerol 3-phosphate (lysophosphatidic acid or LPA). Third, the enzyme 1-acyl-sn-glycerol-3-phosphate acyltransferase converts LPA into phosphatidic acid (PA or 1,2-diacyl-sn-glycerol 3-phosphate) by esterifying an acyl-group to the sn-2 position of the glycerol backbone. PA is then transferred to the inner mitochondrial membrane to continue cardiolipin synthesis. Fourth, magnesium-dependent phosphatidate cytidylyltransferase catalyzes the conversion of PA into CDP-diacylglycerol. Fifth, CDP-diacylglycerol--glycerol-3-phosphate 3-phosphatidyltransferase synthesizes phosphatidylglycerophosphate (PGP). Sixth, phosphatidylglycerophosphatase and protein-tyrosine phosphatase dephosphorylates PGP to form phosphatidylglycerol (PG). Last, cardiolipin synthase catalyzes the synthesis of cardiolipin by transferring a phosphatidyl group from a second CDP-diacylglycerol to PG. It requires a divalent metal cation cofactor. Newly synthesized cardiolipins undergo remodeling, a process carried out by the enzyme tafazzin. A mutated tafazzin gene disrupts this post-synthetic remodeling and causes Barth syndrome (BTHS), an X-linked human disease (PMID: 16973164). BTHS patients seem to lack acyl specificity and consequently, many potential cardiolipin species can exist (PMID: 16226238).

## Proteins
Phosphatidate cytidylyltransferase 2 (CDS2, O95674); Cardiolipin synthase (CRLS1, Q9UJA2); CDP-diacylglycerol--glycerol-3-phosphate 3-phosphatidyltransferase, mitochondrial (PGS1, Q32NB8); Glycerol-3-phosphate acyltransferase 1, mitochondrial (GPAM, Q9HCL2); Glycerol-3-phosphate dehydrogenase [NAD(+)], cytoplasmic (GPD1, P21695); Phosphatidylglycerophosphatase and protein-tyrosine phosphatase 1 (PTPMT1, Q8WUK0); 1-acyl-sn-glycerol-3-phosphate acyltransferase epsilon (AGPAT5, Q9NUQ2)

## Metabolites
CDP-DG(i-13:0/i-13:0); CDP-DG(i-19:0/i-14:0); CL(i-13:0/i-13:0/i-19:0/i-14:0); Coenzyme A; Cytidine monophosphate; Cytidine triphosphate; Dihydroxyacetone phosphate; Glycerol 3-phosphate; Hydrogen Ion; Isotridecanoyl-CoA; LPA(i-13:0/0:0); NAD; NADH; PA(i-13:0/i-13:0); PG(i-13:0/i-13:0); PGP(i-13:0/i-13:0); Phosphate; Pyrophosphate; Water

## Reactions
1. NADH + Dihydroxyacetone phosphate + Hydrogen Ion => NAD + Glycerol 3-phosphate; catalysed by Glycerol-3-phosphate dehydrogenase [NAD(+)], cytoplasmic (GPD1)
2. Isotridecanoyl-CoA + Glycerol 3-phosphate => Coenzyme A + LPA(i-13:0/0:0); catalysed by Glycerol-3-phosphate acyltransferase 1, mitochondrial (GPAM)
3. LPA(i-13:0/0:0) + Isotridecanoyl-CoA => Coenzyme A + PA(i-13:0/i-13:0); catalysed by 1-acyl-sn-glycerol-3-phosphate acyltransferase epsilon (AGPAT5)
4. Cytidine triphosphate + PA(i-13:0/i-13:0) => CDP-DG(i-13:0/i-13:0) + Pyrophosphate; catalysed by Phosphatidate cytidylyltransferase 2 (CDS2); EC 2.7.7.41
5. CDP-DG(i-13:0/i-13:0) + Glycerol 3-phosphate => Cytidine monophosphate + PGP(i-13:0/i-13:0); catalysed by CDP-diacylglycerol--glycerol-3-phosphate 3-phosphatidyltransferase, mitochondrial (PGS1); EC 2.7.8.5
6. Water + PGP(i-13:0/i-13:0) => Phosphate + PG(i-13:0/i-13:0); catalysed by Phosphatidylglycerophosphatase and protein-tyrosine phosphatase 1 (PTPMT1)
7. CDP-DG(i-19:0/i-14:0) + PG(i-13:0/i-13:0) => Cytidine monophosphate + CL(i-13:0/i-13:0/i-19:0/i-14:0); catalysed by Cardiolipin synthase (CRLS1)

## Linked pathways
Glycolysis via Dihydroxyacetone phosphate

## References
PMID 16678169, PMID 21173190, PMID 22409430, PMID 18238778, PMID 16460752, PMID 24549054, PMID 7772607, PMID 14702039, PMID 17974005